De Novo Triacylglycerol Biosynthesis TG(18:1(11Z)/22:4(7Z,10Z,13Z,16Z)/18:2(9Z,12Z)) (SMP0154897)

Organism: Bos taurus
Category: Metabolite Pathway / Metabolic
Propagated by homology from SMP0021999

Description:
A triglyceride (TG, triacylglycerol, TAG, or triacylglyceride) is an ester derived from glycerol and three fatty acids. Triglycerides are the main constituents of body fat in humans and other animals, as well as vegetable fat. They are also present in the blood to enable the bidirectional transference of adipose fat and blood glucose from the liver, and are a major component of human skin oils. (Wikipedia) De novo biosynthesis of triglycerides is also known as the phosphatidic acid pathway, and it is mainly associated with the liver and adipose tissue. All membrane-localized enzymes are coloured dark green in the image. First, dihydroxyacetone phosphate (or glycerone phosphate) from glycolysis is used by the cytosolic enzyme glycerol-3-phosphate dehydrogenase [NAD(+)] to synthesize sn-glycerol 3-phosphate. Second, the mitochondrial outer membrane enzyme glycerol-3-phosphate acyltransferase esterifies an acyl-group to the sn-1 position of sn-glycerol 3-phosphate to form 1-acyl-sn-glycerol 3-phosphate (lysophosphatidic acid or LPA). The next three steps are localized to the endoplasmic reticulum membrane. The enzyme 1-acyl-sn-glycerol-3-phosphate acyltransferase converts LPA into phosphatidic acid (1,2-diacyl-sn-glycerol 3-phosphate) by esterifying an acyl-group to the sn-2 position of the glycerol backbone. Next, magnesium-dependent phosphatidate phosphatase catalyzes the conversion of phosphatidic acid into diacylglycerol. Last, the enzyme diacylglycerol O-acyltransferase synthesizes triacylglycerol from diacylglycerol and a fatty acyl-CoA.

Reactions among these elements:
1. Dihydroxyacetone phosphate + NADH => Glycerol 3-phosphate + NAD; enzyme: Glycerol-3-phosphate dehydrogenase [NAD(+)], cytoplasmic (GPD1)
2. cis-Vaccenoyl-CoA + Glycerol 3-phosphate => Coenzyme A + LysoPA(18:1(11Z)/0:0); enzyme: Glycerol-3-phosphate acyltransferase (GNPAT), glycerol-3-phosphate acyltransferase
3. LysoPA(18:1(11Z)/0:0) + Adrenoyl-CoA => Coenzyme A + PA(18:1(11Z)/22:4(7Z,10Z,13Z,16Z)); enzyme: 1-Acyl-sn-glycerol-3-phosphate acyltransferase (AGPAT1)
4. PA(18:1(11Z)/22:4(7Z,10Z,13Z,16Z)) + Water => DG(18:1(11Z)/22:4(7Z,10Z,13Z,16Z)/0:0) + Phosphate; enzyme: Phosphatidate phosphatase
5. DG(18:1(11Z)/22:4(7Z,10Z,13Z,16Z)/0:0) + Linoleoyl-CoA => TG(18:1(11Z)/22:4(7Z,10Z,13Z,16Z)/18:2(9Z,12Z)) + Coenzyme A; enzyme: Diacylglycerol O-acyltransferase

Proteins:
Glycerol-3-phosphate dehydrogenase [NAD(+)], cytoplasmic (GPD1, Q5EA88)

Metabolites:
Adrenoyl-CoA; cis-Vaccenoyl-CoA; Coenzyme A; DG(18:1(11Z)/22:4(7Z,10Z,13Z,16Z)/0:0); Dihydroxyacetone phosphate; Glycerol 3-phosphate; Hydrogen Ion; Linoleoyl-CoA; LysoPA(18:1(11Z)/0:0); NAD; NADH; PA(18:1(11Z)/22:4(7Z,10Z,13Z,16Z)); Phosphate; TG(18:1(11Z)/22:4(7Z,10Z,13Z,16Z)/18:2(9Z,12Z)); Water

References:
PMID 16305752, PMID 16276094, PMID 11860120, PMID 19393038, PMID 11827942, PMID 12077321